phospholipid biosynthesis CDP-DG(12:0/10:0) II (PW001834)

Organism: Escherichia coli K-12 MG1655
Source: ECMDB

Reactions of these enzymes among the pathway's metabolites:
1. Dihydroxyacetone phosphate + Hydrogen Ion + NADPH => NADP + Glycerol 3-phosphate; enzyme: Glycerol-3-phosphate dehydrogenase [NAD(P)+] (gpsA)
2. DG(12:0/10:0/0:0) + Hydrogen Ion + Cytidine triphosphate => CDP-DG(12:0/10:0) + Pyrophosphate; enzyme: Phosphatidate cytidylyltransferase (cdsA)
3. CDP-DG(12:0/10:0) + L-Serine => PS(12:0(3-OH)/10:0(3-OH)) + Cytidine monophosphate + Hydrogen Ion; enzyme: CDP-diacylglycerol--serine O-phosphatidyltransferase (pssA)
4. PS(12:0(3-OH)/10:0(3-OH)) + Hydrogen Ion => PE(12:0/10:0) + Carbon dioxide; enzyme: Phosphatidylserine decarboxylase proenzyme (psd)

Proteins:
1-acyl-sn-glycerol-3-phosphate acyltransferase (plsC, b3018, P26647); Acyl carrier protein (acpP, b1094, P0A6A8); CDP-diacylglycerol--serine O-phosphatidyltransferase (pssA, b2585, P23830); Glycerol-3-phosphate acyltransferase (plsB, b4041, P0A7A7); Glycerol-3-phosphate dehydrogenase [NAD(P)+] (gpsA, b3608, P0A6S7); Phosphatidate cytidylyltransferase (cdsA, b0175, P0ABG1); Phosphatidylserine decarboxylase proenzyme (psd, b4160, P0A8K1)

Metabolites:
CDP-DG(12:0/10:0); Carbon dioxide; Coenzyme A; Cytidine monophosphate; Cytidine triphosphate; DG(12:0/10:0/0:0); DG(19:1(9Z)/18:1(9Z)/0:0); Dihydroxyacetone phosphate; Glycerol 3-phosphate; Hydrogen ion; L-Serine; LPA(18:1(9Z)/0:0); NADP; NADPH; Octadecenoyl-CoA (N-C18:1CoA); PE(12:0/10:0); PS(12:0(3-OH)/10:0(3-OH)); Pyrophosphate; Stearoyl-CoA